D-Glutamine and D-glutamate metabolism in Acidaminococcus fermentans (strain ATCC 25085 / DSM 20731 / VR4)
Subsystem of Path2Models BMID000000141191, a genome-scale metabolic model of Acidaminococcus fermentans (strain ATCC 25085 / DSM 20731 / VR4). It holds 7 reactions and 19 genes.
The model assigns no subsystems; reactions are grouped by the KEGG pathway of their KEGG reaction, so a group may be only a fragment of its pathway. Arrows are two-way because the pipeline did not curate directions.

1. L-Glutamine amidohydrolase, EC 1.4.1.13, 1.4.7.1, 3.5.1.2, 3.5.1.38, 4.3.3.6, 6.3.5.4, 6.3.5.5
   H2O + L-glutamine zwitterion <=> NH4(+) + L-glutamate  (intracellular)
   Genes: glsA [Acfer_0049] or ACFER_RS08080 [Acfer_1586] or MetaCyc_GHUL_1370_MONOMER or MetaCyc_GHUL_1371_MONOMER or MetaCyc_GHUL_1382_MONOMER or MetaCyc_GHUL_56_MONOMER

2. L-glutamate:NAD+ oxidoreductase (deaminating), EC 1.4.1.2, 1.4.1.3, 1.4.1.4
   H2O + NAD(+) + L-glutamate <=> H(+) + NADH(2-) + NH4(+) + 2-oxoglutarate  (intracellular)
   Genes: ACFER_RS08960 [Acfer_1756] or ACFER_RS02545 [Acfer_0482] or ACFER_RS03750 [Acfer_0715] or gltA [Acfer_1327] or ACFER_RS10530 [Acfer_2057] or MetaCyc_GHUL_1825_MONOMER

3. L-Glutamate:NADP+ oxidoreductase (deaminating), EC 1.4.1.13, 1.4.1.2, 1.4.1.3, 1.4.1.4
   H2O + NADP(+) + L-glutamate <=> H(+) + NH4(+) + 2-oxoglutarate + NADPH  (intracellular)
   Genes: ACFER_RS02545 [Acfer_0482] or ACFER_RS03750 [Acfer_0715] or gltA [Acfer_1327] or ACFER_RS08960 [Acfer_1756] or ACFER_RS10530 [Acfer_2057] or MetaCyc_GHUL_1382_MONOMER

4. D-Glutamine amidohydrolase, EC 3.5.1.2, 3.5.1.35, 3.5.1.38
   NH4(+) + D-glutamate <=> D-glutamine + H2O  (intracellular)
   Genes: glsA [Acfer_0049]

5. glutamate racemase, EC 5.1.1.3
   L-glutamate <=> D-glutamate  (intracellular)
   Genes: murI [Acfer_0031] or murI [Acfer_1754] or MetaCyc_GHUL_34_MONOMER or MetaCyc_GHUL_1823_MONOMER

6. UDP-N-acetylmuramoyl-L-alanine:D-glutamate ligase(ADP-forming), EC 6.3.2.9
   H(+) + ADP + phosphate + UDP-N-acetylmuramoyl-L-alanyl-D-glutamate(4-) <=> UDP-N-acetylmuramoyl-L-alaninate(3-) + ATP + D-glutamate  (intracellular)
   Genes: murD [Acfer_1303] or MetaCyc_GHUL_1358_MONOMER

7. UDP-N-acetylmuramate:L-alanine ligase (ADP-forming), EC 6.3.2.8
   H(+) + UDP-N-acetylmuramoyl-L-alaninate(3-) + ADP + phosphate <=> ATP + L-alanine zwitterion + UDP-N-acetyl-alpha-D-muramate  (intracellular)
   Genes: murC [Acfer_1301] or MetaCyc_GHUL_1356_MONOMER

Genes: ACFER_RS08960, ACFER_RS02545, ACFER_RS03750, gltA, ACFER_RS10530, MetaCyc_GHUL_1825_MONOMER, glsA, ACFER_RS08080, MetaCyc_GHUL_1370_MONOMER, MetaCyc_GHUL_1371_MONOMER, MetaCyc_GHUL_1382_MONOMER, MetaCyc_GHUL_56_MONOMER, murC, MetaCyc_GHUL_1356_MONOMER, murD, MetaCyc_GHUL_1358_MONOMER, murI, MetaCyc_GHUL_34_MONOMER, MetaCyc_GHUL_1823_MONOMER